Model Exported from COBRA Toolbox (Diogo-Antunes/MastersProject): Pseudo-Reaction: Exchange
Organism: an organism or community that the file does not name
122 reactions.

Boundary reactions, extracellular, both ways: 2-Hydroxy-3-Methyl-Valerate; 2-Hydroxy-Isovalerate; L 2 hydroxyisocaproate; 2 methylbutyraldehyde; 3-Methylbutanoic acid; 4-Aminobutanoate; 4-Aminobenzoate; Acetate; Acetaldehyde; N-Acetyl-D-glucosamine; N-Acetyl-D-mannosamine; R-Acetoin; Adenine; 2-Oxoglutarate; D-Alanine; L-Alanine; Allulose; L-Arginine; L-Asparagine; L-Aspartate; R-R-2-3-Butanediol; Biotin; Calcium; Cellobiose; Methanethiol; Choline; Citrate; L-Citrulline; Chloride; CO2; Co2+; Cu2+; L-Cysteine; Dihydroxyacetone; Diacetyl; Deoxyribose; Ethanol; Fe2+; Iron (Fe3+); Fe(III)dicitrate; Folate; Formate; D-Fructose; D-Galactose; D-Glucosamine; Glycolaldehyde; D-Glucose; D-Gluconate; L-Glutamine; L-Glutamate; Glycine; Glycine-betaine; Glycerol; Glycerol-3-phosphate; Guanine; H+; H2O-H2O; Hydrogen sulfide; L-Histidine; Hypoxanthine; L-Isoleucine; Myo-Inositol; Inosine; Isobutyric acid; Potassium; D-Lactate; L-Lactate; Lactose; L-Leucine; Lipoate; L-Lysine; 2-Methylbutyric acid; L-Malate; Maltose; Maltoheptaose; Maltohexaose; Maltopentaose; Maltotriose; Maltotetraose; D-Mannose; L-Methionine; Magnesium; Manganese; D-Mannitol; Sodium; Nicotinate; Nicotinamide; Ammonium; O2-O2; L-Ornithine; Orotate; Phenylacetaldehyde; Phenylethyl alcohol; L-Phenylalanine; Phosphate; (R)-Pantothenate; Diphosphate; L-Proline; Putrescine; Pyridoxamine; Pyridoxal; Pyridoxine; Pyruvate; D-Ribose; Riboflavin; N Ribosylnicotinamide; D-Sorbitol; L-Serine; Sulfate; Spermidine; Succinate; Thiamin; L-Threonine; Thymine; Thymidine; Trehalose; L-Tryptophan; L-Tyrosine; Uracil; L-Valine; Xanthine; Zinc.